Organism: Escherichia coli
Category: Metabolic

Summary
The biosynthesis of cardiolipin (CL) in bacteria begins in the cytoplasm. Dihydroxyacetone phosphate is reduced by glycerol-3-phosphate dehydrogenase to form glycerol 3-phosphate, using NADH as a cofactor. Glycerol 3-phosphate then reacts with an acyl-CoA via glycerol-3-phosphate acyltransferase, producing 1-acyl-sn-glycerol-3-phosphate (lysophosphatidic acid, LysoPA). The resulting LysoPA undergoes acylation by 1-acylglycerol-3-phosphate O-acyltransferase, forming phosphatidic acid (PA). PA reacts with cytidine triphosphate (CTP) in a reaction catalyzed by phosphatidate cytidylyltransferase, yielding CDP-diacylglycerol (CDP-DG). CDP-DG is converted to phosphatidylglycerophosphate (PGP) by CDP-diacylglycerol–glycerol-3-phosphate 3-phosphatidyltransferase, and PGP is then dephosphorylated by phosphatidylglycerophosphatase to produce phosphatidylglycerol (PG). CL is formed when PG reacts with another CDP-DG molecule under the action of cardiolipin synthase, producing CL and releasing cytidine monophosphate. Bacterial cardiolipin remodeling begins with the removal of an acyl chain from CL by a cardiolipin-specific phospholipase, producing 1-monolysocardiolipin (MLCL). The acyl chain is then reintroduced by a lysophosphatidylcholine acyltransferase (or similar bacterial acyltransferase), transferring an acyl group from a phospholipid donor (e.g., phosphatidylcholine) to MLCL, regenerating mature cardiolipin.

Genes in the diagram
gpsA, plsB, plsC, R8G00_29405, pssA, pgpB, pgpA, ybhO, cls, BCB93_002831, HJ982_004663

Metabolites
Capric acid; CDP-DG(10:0/18:0); Coenzyme A; Cytidine monophosphate; Cytidine triphosphate; Dihydroxyacetone phosphate; Glycerol 3-phosphate; Hydrogen Ion; LysoPA(10:0/0:0); LysoPC(18:0/0:0); MLCL(0:0/10:0/18:0/28:1(9Z)); NAD; NADH; PA(10:0/18:0); PC(18:0/18:0); PG(10:0/18:0); PGP(10:0/10:0); Phosphate; Pyrophosphate; Stearoyl-CoA; Water

Pathway: Cardiolipin Biosynthesis via MLCL(0:0/10:0/18:0/28:1(9Z)) (PW762203)